Fructose and mannose metabolism in Lactiplantibacillus plantarum
Subsystem of Lactobacillus plantarum strain Nizo2257 (Tjmoutinho/Lactobacillus), a genome-scale metabolic model of Lactiplantibacillus plantarum. It holds 7 reactions and 11 genes.
The model file names no subsystems; reactions are grouped by the subsystem or pathway that their identifiers have in BiGG, VMH, KEGG or MetaCyc, so a group may be only a fragment of its pathway.

- NAD + Sorbitol 6-phosphate <-> NADH + H+ + D-fructose-6-phosphate in the cytosol. D-sorbitol-6-phosphate:NAD 2-oxidoreductase (EC 1.1.1.140), encoded by 1590_._232_._peg_._2684 or 1590_._232_._peg_._2684.
- ATP + L-Fucose <-> ADP + H+ + L-Fucose 1-phosphate in the cytosol. ATP:6-deoxy-L-galactose 1-phosphotransferase (EC 2.7.1.52), encoded by 1590_._232_._peg_._620.
- ATP + D-Fructose <-> ADP + H+ + D-fructose-1-phosphate in the cytosol. ATP:D-fructose 1-phosphotransferase (EC 2.7.1.3), encoded by 1590_._232_._peg_._1199.
- ATP + D-fructose-1-phosphate <-> ADP + H+ + D-fructose-1,6-bisphosphate in the cytosol. ATP:D-fructose-1-phosphate 6-phosphotransferase (EC 2.7.1.56), encoded by 1590_._232_._peg_._620 or (1590_._232_._peg_._1400 or 1590_._232_._peg_._2869 or 1590_._232_._peg_._572 or 1590_._232_._peg_._573).
- D-fructose-1-phosphate <-> Glycerone-phosphate + D-Glyceraldehyde in the cytosol. D-Fructose 1-phosphate D-glyceraldehyde-3-phosphate-lyase (EC 4.1.2.13), encoded by 1590_._232_._peg_._1552.
- L-Rhamnulose 1-phosphate <-> Glycerone-phosphate + L-Lactaldehyde in the cytosol. L-Rhamnulose-1-phosphate lactaldehyde-lyase (EC 4.1.2.19), encoded by 1590_._232_._peg_._2042 or 1590_._232_._peg_._2279.
- ATP + D-Glyceraldehyde <-> ADP + H+ + Glyceraldehyde3-phosphate in the cytosol. ATP:D-glyceraldehyde 3-phosphotransferase (EC 2.7.1.28), encoded by 1590_._232_._peg_._2601.

Genes: 1590_._232_._peg_._2601, 1590_._232_._peg_._620, 1590_._232_._peg_._1400, 1590_._232_._peg_._2869, 1590_._232_._peg_._572, 1590_._232_._peg_._573, 1590_._232_._peg_._2684, 1590_._232_._peg_._1199, 1590_._232_._peg_._1552, 1590_._232_._peg_._2042, 1590_._232_._peg_._2279